1207470.4 (emmamglass/PATHGENN): Glyoxylate and dicarboxylate metabolism
Organism: Streptococcus pyogenes M1 476
3 reactions and 4 genes.
The model file names no subsystems; reactions are grouped by the subsystem or pathway that their identifiers have in BiGG, VMH, KEGG or MetaCyc, so a group may be only a fragment of its pathway.
Gene identifiers with a prefix, such as spz:M5005_Spy0931, appear to be sequence matches in KEGG and can belong to other species.

- Glycine + NAD + Tetrahydrofolate <-> 5-10-Methylenetetrahydrofolate + NADH + CO2 + NH3 in the cytosol. Aminomethyltransferase (EC 1.4.4.2, 1.8.1.4, 2.1.2.10), encoded by spz:M5005_Spy0931 or spy:SPy_1031.
- 2-Phosphoglycolate + H2O -> Phosphate + Glycolate in the cytosol. Phosphoglycolate Phosphatase, Glyoxysomal (EC 3.1.3.18), encoded by orn:DV701_13055.
- 4-Hydroxy-2-oxoglutarate <-> Glyoxalate + Pyruvate in the cytosol. 2-Keto-4-Hydroxyglutaric Aldolase (EC 4.1.3.16, 4.1.3.42), encoded by spy:SPy_0639.